Pathway: Bacterial secretion system - Brucella abortus bv. 1 9-941
KEGG pathway bmb03070
Organism: Brucella abortus bv. 1 9-941 (Prokaryotes > Bacteria > Alphaproteobacteria > Brucella)
Genes are placed on KEGG's reference pathway by orthology. The organism may not use every step.
Class: Environmental Information Processing > Membrane transport

Genes:
- BruAb1_0954: outer membrane efflux family protein [K12340]
- BruAb1_0903: protein-export membrane protein, SecD/SecF family [K12257]
- BruAb1_1324: protein-export membrane protein, SecD/SecF family [K12257]
- secE (BruAb1_1254): SecE, preprotein translocase, SecE subunit [K03073]
- BruAb1_1143: preprotein translocase, SecG subunit, hypothetical [K03075]
- secY (BruAb1_1218): SecY, preprotein translocase [K03076]
- BruAb1_0902: preprotein translocase, YajC subunit [K03210]
- BruAb2_0963: inner-membrane protein, 60 kDa [K03217]
- secA (BruAb1_1921): SecA, preprotein translocase, SecA subunit [K03070; EC 7.4.2.8]
- ftsY (BruAb1_1910): FtsY, signal recognition particle-docking protein [K03110]
- secB (BruAb1_2047): SecB, protein-export protein [K03071]
- ffh (BruAb1_1805): Ffh, signal recognition particle protein [K03106; EC 3.6.5.4]
- BruAb1_0894: Sec-independent protein translocase protein TatA, hypothetical [K03116]
- BruAb1_0895: mttA/Hcf106 family protein [K03117]
- tatC (BruAb1_0896): TatC, Sec-independent protein translocase protein TatC [K03118]
- BruAb2_0069: type IV secretion system protein VirB1 [K03194]
- BruAb2_0068: type IV secretion system protein VirB2 [K03197]
- BruAb2_0067: type IV secretion system protein VirB3 [K03198]
- BruAb2_0065: type IV secretion system protein VirB5 [K03200]
- BruAb2_0063: type IV secretion system protein VirB7 [K03202]
- BruAb2_0061: type IV secretion system protein VirB9 [K03204]
- BruAb2_0064: type IV secretion system protein VirB6 [K03201]
- BruAb2_0062: type IV secretion system protein VirB8 [K03203]
- BruAb2_0060: type IV secretion system protein VirB10 [K03195]
- BruAb2_0066: type IV secretion system protein VirB4 [K03199; EC 7.4.2.8]
- BruAb2_0059: type IV secretion system protein VirB11 [K03196; EC 7.4.2.8]
